One subsystem of Path2Models BMID000000142664, a genome-scale metabolic model of Chlamydia trachomatis F/SW5: 7 reactions and 2 genes.
The model assigns no subsystems; reactions are grouped by the KEGG pathway of their KEGG reaction, so a group may be only a fragment of its pathway. Arrows are two-way because the pipeline did not curate directions.

1. L-Valine:pyruvate aminotransferase, EC 2.6.1.66
   3-methyl-2-oxobutanoate + L-alanine zwitterion <-> L-valine zwitterion + pyruvate  (intracellular)
   Genes: FSW5_7851

2. L-Valine:NAD+ oxidoreductase(deaminating), EC 1.4.1.23, 1.4.1.9
   H(+) + NADH(2-) + NH4(+) + 3-methyl-2-oxobutanoate <-> L-valine zwitterion + H2O + NAD(+)  (intracellular)
   Genes: FSW5_7851

3. L-leucine:NAD+ oxidoreductase (deaminating), EC 1.4.1.9
   H(+) + NADH(2-) + NH4(+) + 4-methyl-2-oxopentanoate <-> L-leucine zwitterion + H2O + NAD(+)  (intracellular)
   Genes: FSW5_7851 or MetaCyc_GJU4_822_MONOMER

4. L-Leucine:2-oxoglutarate aminotransferase, EC 2.6.1.42, 2.6.1.6, 2.6.1.67
   4-methyl-2-oxopentanoate + L-glutamate <-> L-leucine zwitterion + 2-oxoglutarate  (intracellular)
   Genes: FSW5_7851

5. L-Valine:2-oxoglutarate aminotransferase, EC 2.6.1.42, 2.6.1.6
   3-methyl-2-oxobutanoate + L-glutamate <-> L-valine zwitterion + 2-oxoglutarate  (intracellular)
   Genes: FSW5_7851

6. L-Isoleucine:2-oxoglutarate aminotransferase, EC 2.6.1.42, 2.6.1.67
   2-oxoglutarate + L-isoleucine zwitterion <-> (S)-3-methyl-2-oxovalerate + L-glutamate  (intracellular)
   Genes: FSW5_7851

7. L-Isoleucine:NAD+ oxidoreductase(deaminating), EC 1.4.1.9
   H2O + L-isoleucine zwitterion + NAD(+) <-> H(+) + NADH(2-) + NH4(+) + (S)-3-methyl-2-oxovalerate  (intracellular)
   Genes: FSW5_7851

Subsystem: Valine, leucine and isoleucine biosynthesis